1313.39228 (emmamglass/Bacterial_Pathogens_GENRE_Database): Naphthalene degradation
Organism: an organism or community that the file does not name
8 reactions and 6 genes.
The model file names no subsystems; reactions are grouped by the subsystem or pathway that their identifiers have in BiGG, VMH, KEGG or MetaCyc, so a group may be only a fragment of its pathway.
Identifiers like std:SPPN_10495 are KEGG genes, often of other species, which seem to stand in for this genome's matching genes.

1. Alcohol:Nad+ Oxidoreductase, EC 1.1.1.1
   (2-Naphthyl)methanol + NAD <=> 2-Naphthaldehyde + NADH + H+  (cytosol)
   Genes: std:SPPN_10495 or spd:SPD_1834 or snx:SPNOXC19020 or spn:SP_0285 or spn:SP_1855

2. 1-Hydroxymethylnaphthalene:Nad+ Oxidoreductase, EC 1.1.1.1
   1-Naphthalenemethanol + NAD <=> 1-Naphthaldehyde + NADH + H+  (cytosol)
   Genes: std:SPPN_10495 or spd:SPD_1834 or snx:SPNOXC19020 or spn:SP_0285 or spn:SP_1855

3. naphthalene,NADH:oxygen oxidoreductase (1,2-hydroxylating), EC 1.14.12.12
   2-Methylnaphthalene + NADH + O2 + H+ => cis-1,2-Dihydroxy-1,2-dihydro-7-methylnaphthalene + NAD  (cytosol)
   Genes: pbm:CL52_14600

4. naphthalene,NADH:oxygen oxidoreductase (1,2-hydroxylating), EC 1.14.12.12
   1-Methylnaphthalene + NADH + O2 + H+ => cis-1,2-Dihydroxy-1,2-dihydro-8-methylnaphthalene + NAD  (cytosol)
   Genes: pbm:CL52_14600

5. naphthalene,NADH:oxygen oxidoreductase (1,2-hydroxylating), EC 1.14.12.12
   NADH + O2 + H+ + (2-Naphthyl)methanol => cis-1,2-Dihydroxy-1,2-dihydro-7-hydroxymethylnaphthalene + NAD  (cytosol)
   Genes: pbm:CL52_14600

6. Salicylate,Nadph:Oxygen Oxidoreductase (5-Hydroxylating), EC 1.14.13.-
   SALC + NADPH + O2 + H+ => Gentisate + H2O + NADP  (cytosol)
   Genes: pbm:CL52_14600

7. rxn07523, EC 1.14.13.-, 1.14.13.172
   NADH + O2 + H+ + SALC => H2O + NAD + Gentisate  (cytosol)
   Genes: pbm:CL52_14600

8. naphthalene,NADH:oxygen oxidoreductase (1,2-hydroxylating), EC 1.14.12.12
   Naphthalene + NADH + O2 + H+ => cis-1,2-Dihydronaphthalene-1,2-diol + NAD  (cytosol)
   Genes: pbm:CL52_14600

Genes: std:SPPN_10495, spd:SPD_1834, snx:SPNOXC19020, spn:SP_0285, spn:SP_1855, pbm:CL52_14600